A KEGG organism pathway
Organism: Burkholderia vietnamiensis LMG 10929 (Prokaryotes > Bacteria > Betaproteobacteria > Burkholderia)
Derived from the reference map by orthology, which does not show that the pathway is active here.

Interactions and regulation (reference wiring, genes placed by orthology)
Key: -> activation, -| inhibition, => induced expression, =| repressed expression, --- binding, -+- dissociation, ..> indirect effect, -/- lost interaction, ... state change.
iscS/AK36_4763 [iscS]/AK36_5479 [iscS] -> AK36_4447 [TST]
iscS/AK36_4763 [iscS]/AK36_5479 [iscS] -> AK36_2547 [tusA]
moaD/AK36_3293 [moaD] --- AK36_1042 [moeB]
moaD/AK36_3293 [moaD] -> AK36_2067 [MOCS2B]
iscS/AK36_4763 [iscS]/AK36_5479 [iscS] -> AK36_1042 [moeB]

Genes
trmU (AK36_143): tRNA (5-methylaminomethyl-2-thiouridylate)-methyltransferase [K00566; EC 2.8.1.13]
AK36_4447: rhodanese-like domain protein [K01011; EC 2.8.1.1, 2.8.1.2]
thiS (AK36_427): sulfur carrier protein [K03154]
AK36_2067: moaE family protein [K03635; EC 2.8.1.12]
moaD (AK36_2066): sulfur-carrier protein [K03636]
AK36_3293: sulfur-carrier protein [K03636]
moaC (AK36_1270): molybdenum cofactor biosynthesis protein C [K03637; EC 4.6.1.17]
moaA (AK36_2826): molybdenum cofactor biosynthesis protein A [K03639; EC 4.1.99.22]
AK36_2858: molybdenum cofactor synthesis domain protein [K03831; EC 2.7.7.75]
AK36_2547: tRNA 2-thiouridine synthesizing protein A [K04085; EC 2.8.1.-]
iscS (AK36_1762): cysteine desulfurase IscS [K04487; EC 2.8.1.7]
AK36_4763: beta-eliminating lyase family protein [K04487; EC 2.8.1.7]
AK36_5479: aminotransferase class-V family protein [K04487; EC 2.8.1.7]
AK36_1042: thiF family protein [K21029; EC 2.7.7.80]

The pathway described above: Sulfur relay system - Burkholderia vietnamiensis LMG 10929
KEGG pathway bve04122
Class: Genetic Information Processing > Folding, sorting and degradation

Ubiquitin and ubiquitin-like proteins (Ubls) are signalling messengers that control many cellular functions, such as cell proliferation, apoptosis, and DNA repair. It is suggested that Ub-protein modification evolved from prokaryotic sulfurtransfer systems. Molybdenum cofactor (Moco) and thiamin are sulfur-containing cofactors whose biosynthesis includes a key sulfur transfer step that uses unique sulfur carrier proteins, MoaD and ThiS. Ubiquitin, MoaD, and ThiS are all structurally related proteins whose C-termini are activated through adenylation by homologous E1-like enzymes. s2T biosynthesis may share similar chemistry with Moco and thiamin synthesis. In Saccharomyces cerevisiae, Urm1 and Uba4 function as part of a ubl protein conjugation system, though they have sequence homology to bacterial sulfur-transfer enzymes and the ability to function in sulfur transfer.
